A KEGG organism pathway
Organism: Vitis riparia (riverbank grape) (Eukaryotes > Plants > Eudicots > Grape family)
Projected from a reference pathway through KEGG orthologs, so not all of it need apply to this organism.

Reaction sequence 1
Step 1: Nitrate => Nitrite. Nitrite + NAD+ + H2O <=> Nitrate + NADH + H+ (R00794, EC 1.7.1.1, 1.7.1.2). Catalysed by nitrate reductase (NAD(P)H): 117906287, 117906574. Alternatively: Nitrite + NADP+ + H2O <=> Nitrate + NADPH + H+ (R00796, EC 1.7.1.2, 1.7.1.3). Catalysed by nitrate reductase (NAD(P)H): 117906287, 117906574.
Step 2: Nitrite => Ammonia. Ammonia + 2 H2O + 6 Oxidized ferredoxin <=> Nitrite + 6 Reduced ferredoxin + 6 H+ (R00790, EC 1.7.7.1). Catalysed by ferredoxin-nitrite reductase: 117911472.

Name of this pathway: Nitrogen cycle - Vitis riparia (riverbank grape)
KEGG pathway vri01310
Class: Pathway map

Modules complete in this genome
Assimilatory nitrate reduction, nitrate => ammonia (M00531)
